Pinene, camphor and geraniol degradation - Dechloromonas sp. TW-R-39-2
KEGG pathway dech00907
Organism: Dechloromonas sp. TW-R-39-2 (Prokaryotes > Bacteria > Betaproteobacteria > Dechloromonas)
Derived from the reference map by orthology, which does not show that the pathway is active here.
Class: Metabolism > Metabolism of terpenoids and polyketides

[Reactions]
  3-Hydroxy-3-(4-methylpent-3-en-1-yl)glutaryl-CoA => 7-Methyl-3-oxo-6-octenoyl-CoA. 3-Hydroxy-3-(4-methylpent-3-en-1-yl)glutaryl-CoA <=> 7-Methyl-3-oxo-6-octenoyl-CoA + Acetate (R08090, EC 4.1.3.4). Catalysed by hydroxymethylglutaryl-CoA lyase: GBK02_02175.
  7-Methyl-3-oxo-6-octenoyl-CoA => 5-Methylhex-4-enoyl-CoA. 7-Methyl-3-oxo-6-octenoyl-CoA + CoA <=> 5-Methylhex-4-enoyl-CoA + Acetyl-CoA (R08091, EC 2.3.1.16). Catalysed by acetyl-CoA acyltransferase: GBK02_12080.
  (2E)-5-Methylhexa-2,4-dienoyl-CoA => 3-Hydroxy-5-methylhex-4-enoyl-CoA. (2E)-5-Methylhexa-2,4-dienoyl-CoA + H2O <=> 3-Hydroxy-5-methylhex-4-enoyl-CoA (R08093, EC 4.2.1.17). Catalysed by enoyl-CoA hydratase: GBK02_02600; 3-hydroxyacyl-CoA dehydrogenase / enoyl-CoA hydratase / 3-hydroxybutyryl-CoA epimerase: GBK02_12095.
  3-Hydroxy-5-methylhex-4-enoyl-CoA => 5-Methyl-3-oxo-4-hexenoyl-CoA. 3-Hydroxy-5-methylhex-4-enoyl-CoA + NAD+ <=> 5-Methyl-3-oxo-4-hexenoyl-CoA + NADH + H+ (R08094, EC 1.1.1.35). Catalysed by 3-hydroxyacyl-CoA dehydrogenase / enoyl-CoA hydratase / 3-hydroxybutyryl-CoA epimerase: GBK02_12095.
  5-Methyl-3-oxo-4-hexenoyl-CoA => 3-Methylcrotonyl-CoA. 5-Methyl-3-oxo-4-hexenoyl-CoA + CoA <=> 3-Methylcrotonyl-CoA + Acetyl-CoA (R08095, EC 2.3.1.16). Catalysed by acetyl-CoA acyltransferase: GBK02_12080.
  cis-2-Methyl-5-isopropylhexa-2,5-dienoyl-CoA => 3-Hydroxy-2,6-dimethyl-5-methylene-heptanoyl-CoA. cis-2-Methyl-5-isopropylhexa-2,5-dienoyl-CoA + H2O <=> 3-Hydroxy-2,6-dimethyl-5-methylene-heptanoyl-CoA (R06411, EC 4.2.1.17). Catalysed by enoyl-CoA hydratase: GBK02_02600; 3-hydroxyacyl-CoA dehydrogenase / enoyl-CoA hydratase / 3-hydroxybutyryl-CoA epimerase: GBK02_12095.
  trans-2-Methyl-5-isopropylhexa-2,5-dienoyl-CoA => 3-Hydroxy-2,6-dimethyl-5-methylene-heptanoyl-CoA. trans-2-Methyl-5-isopropylhexa-2,5-dienoyl-CoA + H2O <=> 3-Hydroxy-2,6-dimethyl-5-methylene-heptanoyl-CoA (R06412, EC 4.2.1.17). Catalysed by enoyl-CoA hydratase: GBK02_02600; 3-hydroxyacyl-CoA dehydrogenase / enoyl-CoA hydratase / 3-hydroxybutyryl-CoA epimerase: GBK02_12095.
